360115.5 (emmamglass/PATHGENN): fatty acid beta-oxidation II (peroxisome)
Organism: Coxiella burnetii RSA 331
3 reactions and 4 genes.
The model file names no subsystems; reactions are grouped by the subsystem or pathway that their identifiers have in BiGG, VMH, KEGG or MetaCyc, so a group may be only a fragment of its pathway.
Identifiers like pvc:G3341_04235 are KEGG genes, often of other species, which seem to stand in for this genome's matching genes.

- Myristoyl-CoA + O2 => H2O2 + (2E)-Tetradecenoyl-CoA in the cytosol. Acyl-Coa Oxidase (EC 1.3.3.6), encoded by pvc:G3341_04235 or cbs:COXBURSA331_A0687 or alg:AQULUS_10980.
- Palmitoyl-CoA + O2 => (2E)-Hexadecenoyl-CoA + H2O2 in the cytosol. Acyl-Coa Oxidase (EC 1.3.3.6), encoded by pvc:G3341_04235 or cbs:COXBURSA331_A0687 or alg:AQULUS_10980.
- Hexanoyl-CoA + O2 => (2E)-Hexenoyl-CoA + H2O2 in the cytosol. Acyl-Coa Oxidase (EC 1.3.3.6), encoded by pvc:G3341_04235 or cbs:COXBURSA331_A0687 or ctc:CTC_01387 or alg:AQULUS_10980.

Genes: pvc:G3341_04235, cbs:COXBURSA331_A0687, alg:AQULUS_10980, ctc:CTC_01387